One subsystem of Lactobacillus rhamnosus CASL (Tjmoutinho/Lactobacillus), a genome-scale metabolic model of Lacticaseibacillus rhamnosus CASL: 5 reactions and 6 genes.
The model file names no subsystems; reactions are grouped by the subsystem or pathway that their identifiers have in BiGG, VMH, KEGG or MetaCyc, so a group may be only a fragment of its pathway.

1. L-cysteinylglycine dipeptidase, EC 3.4.11.1, 3.4.11.2, 3.4.11.23
   H2O + Cys-Gly <-> Glycine + L-Cysteine  (cytosol)
   Genes: 1078018_._5_._peg_._851 or (1078018_._5_._peg_._467 or 1078018_._5_._peg_._666)

2. L-Glutamate:L-cysteine gamma-ligase (ADP-forming), EC 6.3.2.2
   ATP + L-Glutamate + L-Cysteine -> ADP + Phosphate + H+ + gamma-Glutamylcysteine  (cytosol)
   Genes: 1078018_._5_._peg_._305

3. glutathione gamma-glutamylaminopeptidase, EC 2.3.2.2, 3.4.19.13
   L-Glutamate + Cys-Gly -> H2O + GSH  (cytosol)

4. Glutathione:hydrogen-peroxide oxidoreductase, EC 1.11.1.9
   H2O2 + 2 GSH -> 2 H2O + Oxidized glutathione  (cytosol)
   Genes: 1078018_._5_._peg_._1362 or 1078018_._5_._peg_._1362

5. Thiosulfate:thiol sulfurtransferase, EC 2.8.1.3
   2 GSH + H2S2O3 <-> H+ + Sulfite + Oxidized glutathione + H2S  (cytosol)
   Genes: 1078018_._5_._peg_._2024

Genes: 1078018_._5_._peg_._305, 1078018_._5_._peg_._851, 1078018_._5_._peg_._467, 1078018_._5_._peg_._666, 1078018_._5_._peg_._1362, 1078018_._5_._peg_._2024

Subsystem: Glutathione metabolism